AGORA2 Sarcina nov ERR1022316: Terpenoid backbone biosynthesis
Organism: Sarcina nov ERR1022316
14 reactions and 9 genes.

- Dehydrosqualene + 3 Flavin adenine dinucleotide oxidized -> 4,4-Diaponeurosporene + 3 Flavin adenine dinucleotide reduced in the cytosol. Dehydrosqualene desaturase (EC 1.14.99.-) (EC 1.3.8.2), encoded by ERR1022316.contigs.RAST.CDS.1365. MetaNetX MNXR28330.
- Glyceraldehyde 3-phosphate + proton + Pyruvate -> Carbon dioxide + 1-deoxy-D-xylulose 5-phosphate in the cytosol. 1-deoxy-D-xylulose 5-phosphate synthase (EC 4.1.3.37), encoded by ERR1022316.contigs.RAST.CDS.3479 or ERR1022316.contigs.RAST.CDS.1653. MetaNetX MNXR55306.
- 1-deoxy-D-xylulose 5-phosphate + proton + Nicotinamide adenine dinucleotide phosphate - reduced <-> 2-C-methyl-D-erythritol 4-phosphate + Nicotinamide adenine dinucleotide phosphate in the cytosol. 1-deoxy-D-xylulose reductoisomerase, reversible (EC 1.1.1.267), encoded by ERR1022316.contigs.RAST.CDS.3559. MetaNetX MNXR1818.
- 2-C-methyl-D-erythritol 4-phosphate + CTP + proton -> 4-(cytidine 5-diphospho)-2-C-methyl-D-erythritol + Diphosphate in the cytosol. 2-C-methyl-D-erythritol 4-phosphate cytidylyltransferase (EC 2.7.7.60), encoded by ERR1022316.contigs.RAST.CDS.440. MetaNetX MNXR69431.
- 4-(cytidine 5-diphospho)-2-C-methyl-D-erythritol + ATP -> 2-phospho-4-(cytidine 5-diphospho)-2-C-methyl-D-erythritol + ADP + proton in the cytosol. 4-(cytidine 5-diphospho)-2-C-methyl-D-erythritol kinase (EC 2.7.1.148), encoded by ERR1022316.contigs.RAST.CDS.2439. MetaNetX MNXR1102.
- 2-phospho-4-(cytidine 5-diphospho)-2-C-methyl-D-erythritol -> 2-C-methyl-D-erythritol 2,4-cyclodiphosphate + CMP in the cytosol. 2-C-methyl-D-erythritol 2,4-cyclodiphosphate synthase (EC 4.6.1.12), encoded by ERR1022316.contigs.RAST.CDS.1585. MetaNetX MNXR3474.
- 2-C-methyl-D-erythritol 2,4-cyclodiphosphate + Nicotinamide adenine dinucleotide - reduced -> 1-hydroxy-2-methyl-2-(E)-butenyl 4-diphosphate + Water + Nicotinamide adenine dinucleotide in the cytosol. 2C-methyl-D-erythritol 2,4 cyclodiphosphate dehydratase (EC 1.17.7.1), encoded by ERR1022316.contigs.RAST.CDS.3557. MetaNetX MNXR55700.
- 1-hydroxy-2-methyl-2-(E)-butenyl 4-diphosphate + proton + Nicotinamide adenine dinucleotide - reduced -> Dimethylallyl diphosphate + Water + Nicotinamide adenine dinucleotide in the cytosol. 1-hydroxy-2-methyl-2-(E)-butenyl 4-diphosphate reductase (dmpp) (EC 1.17.1.2), encoded by ERR1022316.contigs.RAST.CDS.3406. MetaNetX MNXR68731.
- 1-hydroxy-2-methyl-2-(E)-butenyl 4-diphosphate + proton + Nicotinamide adenine dinucleotide phosphate - reduced <-> Dimethylallyl diphosphate + Water + Nicotinamide adenine dinucleotide phosphate in the cytosol. 4-hydroxy-3-methylbut-2-enyl diphosphate reductase (NADP), reversible (EC 1.17.1.2), encoded by ERR1022316.contigs.RAST.CDS.3406. MetaNetX MNXR71767.
- 1-hydroxy-2-methyl-2-(E)-butenyl 4-diphosphate + proton + Nicotinamide adenine dinucleotide - reduced -> Water + Isopentenyl diphosphate + Nicotinamide adenine dinucleotide in the cytosol. 1-hydroxy-2-methyl-2-(E)-butenyl 4-diphosphate reductase (ipdp) (EC 1.17.1.2), encoded by ERR1022316.contigs.RAST.CDS.3406. MetaNetX MNXR55660.
- all-trans-Heptaprenyl diphosphate + Isopentenyl diphosphate -> all-trans-Octaprenyl diphosphate + Diphosphate in the cytosol. all-trans-Heptaprenyltransferase (EC 2.5.1.90), no gene assigned. MetaNetX MNXR74518.
- all-trans-Hexaprenyl diphosphate + Isopentenyl diphosphate -> all-trans-Heptaprenyl diphosphate + Diphosphate in the cytosol. trans-hexaprenyltranstransferase (EC 2.5.1.30), no gene assigned. MetaNetX MNXR69238.
- Farnesyl diphosphate + 3 Isopentenyl diphosphate -> all-trans-Hexaprenyl diphosphate + 3 Diphosphate in the cytosol. Hexaprenyl-pyrophosphate-synthase (EC 2.5.1.83), no gene assigned. MetaNetX MNXR57406.
- 1-hydroxy-2-methyl-2-(E)-butenyl 4-diphosphate + proton + Nicotinamide adenine dinucleotide phosphate - reduced -> Water + Isopentenyl diphosphate + Nicotinamide adenine dinucleotide phosphate in the cytosol. isopentenyl-diphosphateNAD(P)+ oxidoreductase (EC 1.17.1.2), encoded by ERR1022316.contigs.RAST.CDS.3406. MetaNetX MNXR57060.

Genes: ERR1022316.contigs.RAST.CDS.2439, ERR1022316.contigs.RAST.CDS.1365, ERR1022316.contigs.RAST.CDS.3406, ERR1022316.contigs.RAST.CDS.3559, ERR1022316.contigs.RAST.CDS.3479, ERR1022316.contigs.RAST.CDS.1653, ERR1022316.contigs.RAST.CDS.3557, ERR1022316.contigs.RAST.CDS.1585, ERR1022316.contigs.RAST.CDS.440